MetaCyc:L-glutamate biosynthesis V in an organism or community that the file does not name
Subsystem of Model Exported from COBRA Toolbox (emilpaulitz/PCM), a genome-scale metabolic model of an organism or community that the file does not name. It holds 3 reactions and 3 genes.

1. L-glutamate:ferredoxin oxidoreductase (transaminating), EC 1.4.7.1
   alpha-Ketoglutarate, 2-Oxoglutarate + Glutamine + 2 H+, proton + 2 Reduced ferredoxin + 0.30047 prot_G00590 -> 2 Glutamate + 2 Oxidized ferredoxin  (chloroplast)
   Genes: ATAre_6_2G39970

2. L-glutamate:ferredoxin oxidoreductase (transaminating), EC 1.4.7.1
   alpha-Ketoglutarate, 2-Oxoglutarate + Glutamine + 2 H+, proton + 2 Reduced ferredoxin + 0.298901 prot_G01358 -> 2 Glutamate + 2 Oxidized ferredoxin  (chloroplast)
   Genes: ATAre_6_5G13010

3. L-glutamate:ferredoxin oxidoreductase (transaminating), EC 1.4.7.1
   alpha-Ketoglutarate, 2-Oxoglutarate + Glutamine + 2 H+, proton + 2 Reduced ferredoxin + 0.409446 prot_G01395 -> 2 Glutamate + 2 Oxidized ferredoxin  (chloroplast)
   Genes: ATAre_6_5G51700